One subsystem of Path2Models BMID000000141987, a genome-scale metabolic model of Acinetobacter calcoaceticus (strain PHEA-2): 9 reactions and 12 genes.
The model assigns no subsystems; reactions are grouped by the KEGG pathway of their KEGG reaction, so a group may be only a fragment of its pathway. Arrows are two-way because the pipeline did not curate directions.

reaction | equation | compartment | EC | gene rule | PMID
ATP:(R)-glycerate 3-phosphotransferase | H(+) + 3-phospho-D-glycerate + ADP ⇌ D-glycerate + ATP | intracellular | 2.7.1.31 | glxK [BDGL_002077] or MetaCyc_GH86_2101_MONOMER | -
triacylglycerol acylhydrolase | H2O + a triacylglycerol ⇌ H(+) + 1,2-diacyl-sn-glycerol + fatty acid anion | intracellular | 3.1.1.3, 3.1.1.34, 3.1.1.79 | MetaCyc_GH86_1177_MONOMER or MetaCyc_GH86_1820_MONOMER | -
ATP:1,2-diacylglycerol 3-phosphotransferase | H(+) + a 1,2-diacylglycerol-3-phosphate + ADP ⇌ ATP + 1,2-diacyl-sn-glycerol | intracellular | 2.7.1.107 | dgkA [BDGL_002104] or MetaCyc_GH86_2129_MONOMER | -
1,2-diacyl-sn-glycerol 3-phosphate phosphohydrolase | 1,2-diacyl-sn-glycerol + phosphate ⇌ a 1,2-diacylglycerol-3-phosphate + H2O | intracellular | 3.1.3.4, 3.1.3.81 | dgkA [BDGL_002104] | -
acyl-CoA:1-acyl-sn-glycerol-3-phosphate 2-O-acyltransferase | a 1,2-diacylglycerol-3-phosphate + CoA ⇌ 1-acyl-sn-glycerol 3-phosphate + acyl-CoA | intracellular | 2.3.1.51 | plsC [BDGL_002451] or MetaCyc_GH86_2236_MONOMER | -
acyl-CoA:sn-glycerol-3-phosphate 1-O-acyltransferase | CoA + 1-acyl-sn-glycerol 3-phosphate ⇌ acyl-CoA + sn-glycerol 3-phosphate(2-) | intracellular | 2.3.1.15 | plsB [BDGL_002553] or MetaCyc_GH86_2599_MONOMER | -
ATP:glycerol 3-phosphotransferase | H(+) + sn-glycerol 3-phosphate(2-) + ADP ⇌ ATP + alditol | intracellular | 2.7.1.30 | glpK [BDGL_002113] or MetaCyc_GH86_2138_MONOMER | -
sn-glycerol-3-phosphate phosphohydrolase | H2O + sn-glycerol 3-phosphate(2-) ⇌ alditol + phosphate | intracellular | 3.1.3.21 | glpK [BDGL_002113] | -
1-acylglycerol acylhydrolase | H2O + a monoacylglycerol ⇌ H(+) + fatty acid anion + alditol | intracellular | 3.1.1.23, 3.1.1.79 | - | -

Genes: glxK, MetaCyc_GH86_2101_MONOMER, plsC, MetaCyc_GH86_2236_MONOMER, plsB, MetaCyc_GH86_2599_MONOMER, glpK, MetaCyc_GH86_2138_MONOMER, dgkA, MetaCyc_GH86_2129_MONOMER, MetaCyc_GH86_1177_MONOMER, MetaCyc_GH86_1820_MONOMER

Subsystem: Glycerolipid metabolism